One subsystem of AGORA 1.03 Bacteroides eggerthii DSM 20697, a genome-scale metabolic model of Bacteroides eggerthii DSM 20697: 4 reactions and 5 genes.

1. Oxaloacetate Decarboxylase, EC 1.1.1.38, 1.1.1.40, 4.1.1.3
   H+ + Oxaloacetate -> CO2 + pyruvate  (cytosol)
   Genes: 483216.6.peg.2445 and 483216.6.peg.2446 and 483216.6.peg.2447

2. ATP:(R)-Glycerate 3-Phosphotransferase Ec:2.7.1.31
   ATP + D-glycerate -> 3-Phospho-D-glycerate + ADP + H+  (cytosol)
   Genes: 483216.6.peg.2065

3. Isocitrate:NADP+ Oxidoreductase (Decarboxylating) Ec:1.1.1.42
   Isocitrate + NADP+ <-> oxalatosuccinate(3-) + H+ + NADPH  (cytosol)
   Genes: 483216.6.peg.273

4. Oxalosuccinate:NADP+ Oxidoreductase (Decarboxylating) Ec:1.1.1.42
   oxalatosuccinate(3-) + H+ -> 2-Oxoglutarate + CO2  (cytosol)
   Genes: 483216.6.peg.273

Genes: 483216.6.peg.2445, 483216.6.peg.2446, 483216.6.peg.2447, 483216.6.peg.273, 483216.6.peg.2065

Subsystem: Unassigned